AGORA2 Streptococcus dysgalactiae subsp dysgalactiae ATCC 27957: Starch and sucrose metabolism
Organism: Streptococcus dysgalactiae subsp dysgalactiae ATCC 27957
20 reactions and 11 genes.

1. Amylomaltase (maltotriose), EC 2.4.1.25
   Maltose + maltotriose => D-glucose + Maltotetraose  (cytosol)
   Genes: g.2862.peg.1

2. beta-glucosidase (methyl-alpha-D-glucoside), EC 3.2.1.21
   H2O + alpha-Methyl-D-glucoside <=> D-glucose + methanol  (cytosol)
   Genes: g.2862.peg.972

3. beta-glucosidase, EC 3.2.1.21
   H2O + beta-Methylglucoside <=> D-glucose + methanol  (cytosol)
   Genes: g.2862.peg.972

4. Amylomaltase (maltotetraose), EC 2.4.1.25
   Maltose + Maltotetraose => D-glucose + maltopentaose  (cytosol)
   Genes: g.2862.peg.1

5. Amylomaltase (maltopentaose), EC 2.4.1.25
   Maltose + maltopentaose => D-glucose + Maltohexaose  (cytosol)
   Genes: g.2862.peg.1

6. Amylomaltase (maltohexaose), EC 2.4.1.25
   Maltose + Maltohexaose => D-glucose + maltoheptaose  (cytosol)
   Genes: g.2862.peg.1

7. Maltodextrin phosphorylase (maltoheptaose), EC 2.4.1.1
   maltoheptaose + phosphate <=> D-Glucose 1-phosphate + Maltohexaose  (cytosol)
   Genes: g.2862.peg.304

8. 3 phospho D glyceroyl phosphate alpha D glucose 1 phosphate 6 phosphotransferase
   3-Phospho-D-glyceroyl phosphate + D-Glucose 1-phosphate <=> 3-Phospho-D-glycerate + Alpha-D-Glucose 1,6-bisphosphate  (cytosol)
   Genes: g.2862.peg.22

9. Maltodextrin phosphorylase (maltopentaose), EC 2.4.1.1
   maltopentaose + phosphate <=> D-Glucose 1-phosphate + Maltotetraose  (cytosol)
   Genes: g.2862.peg.304

10. Maltodextrin phosphorylase (maltohexaose), EC 2.4.1.1
   Maltohexaose + phosphate <=> D-Glucose 1-phosphate + maltopentaose  (cytosol)
   Genes: g.2862.peg.304

11. Alpha-Amylase, Extracellular (Strch1 -> Strch2)
   8 H2O + starch, structure 1 (1,6-{7[1,4-Glc], 4[1,4-Glc]}) => 8 D-glucose + starch, structure 2 (1,6-{2[1,4-Glc], [1,4-Glc]})  (extracellular space)

12. Oligo-1, 6-Glucosidase (Strch2 ->Strch3), Extracellular
   H2O + starch, structure 2 (1,6-{2[1,4-Glc], [1,4-Glc]}) => D-glucose + Maltose  (extracellular space)

13. 1,4-beta-D-Glucan glucohydrolase, EC 3.2.1.21
   cellobiose + H2O => 2 D-glucose  (cytosol)
   Genes: g.2862.peg.972

14. beta-fructofuranosidase, EC 3.2.1.26
   H2O + Sucrose 6-phosphate => D-Fructose + D-Glucose 6-phosphate  (cytosol)
   Genes: g.2862.peg.1134

15. glycogen synthase (ADPGlc), EC 2.4.1.21
   ADP alpha-D-glucoside(2-) => ADP + Glycogen + H+  (cytosol)
   Genes: g.2862.peg.1596

16. glycogen phosphorylase
   Glycogen + phosphate => D-Glucose 1-phosphate  (cytosol)
   Genes: g.2862.peg.304

17. Alpha-Glucosidase, EC 3.2.1.20
   H2O + Maltose => 2 D-glucose  (cytosol)
   Genes: g.2862.peg.485 or g.2862.peg.243 or g.2862.peg.948

18. maltose-6-phosphate hydrolase, EC 3.2.1.122
   H2O + Maltose 6-phosphate => D-Glucose 6-phosphate + D-glucose  (cytosol)

19. trehalose-6-phosphate hydrolase, EC 3.2.1.93
   H2O + alpha,alpha-Trehalose 6-phosphate => D-Glucose 6-phosphate + D-glucose  (cytosol)
   Genes: g.2862.peg.1326

20. Alpha, Alpha-Trehalase, EC 3.2.1.28
   H2O + Trehalose => 2 D-glucose  (cytosol)
   Genes: g.2862.peg.872

Genes: g.2862.peg.1, g.2862.peg.972, g.2862.peg.1134, g.2862.peg.22, g.2862.peg.304, g.2862.peg.1596, g.2862.peg.485, g.2862.peg.243, g.2862.peg.948, g.2862.peg.1326, g.2862.peg.872